Nucleotide sugar metabolism in Salmonella enterica subsp enterica serovar Heidelberg str 41563
Subsystem of AGORA2 Salmonella enterica subsp enterica serovar Heidelberg str 41563, a genome-scale metabolic model of Salmonella enterica subsp enterica serovar Heidelberg str 41563, version 2.01. It holds 6 reactions and 14 genes.

reaction | equation | compartment | EC | gene rule | PMID
AGPGT: GTP:alpha-D-glucose-1-phosphate guanylyltransferase | D-Glucose 1-phosphate + GTP + proton -> GDP-glucose + Diphosphate | cytosol | - | WP_000011576.1 or SEEH1563_RS30185 | -
DDOGE: CDP-3,6-dideoxy-D-glucose 2-epimerase | CDP-3,6-dideoxy-D-glucose <-> CDP-3,6-dideoxy-D-mannose | cytosol | - | SEEH1563_RS32000 | -
G1PAT: ADP:glucose-1-phosphate adenylyltransferase | ADP + D-Glucose 1-phosphate + proton <-> ADP alpha-D-glucoside(2-) + hydrogenphosphate | cytosol | - | WP_001092252.1 | -
G1PTT: Glucose-1-Phosphate Thymidylyltransferase | dTTP + D-Glucose 1-phosphate + proton -> dTDP-glucose(2-) + Diphosphate | cytosol | 2.7.7.24 | WP_000857529.1 or SEEH1563_RS41880 or WP_000676080.1 or SEEH1563_RS31985 | -
TDPGDH: DTDPglucose 4, 6-Dehydratase | dTDP-glucose(2-) -> dTDP-4-dehydro-6-deoxy-alpha-D-glucose(2-) + Water | cytosol | 4.2.1.46 | WP_000822143.1 or WP_000697840.1 or SEEH1563_RS41890 or SEEH1563_RS31990 | -
R5PPT: ATP:D-ribose-5-phosphate 1-phosphotransferase | ATP + alpha-D-Ribose 5-phosphate <-> ADP + proton + D-Ribose 1,5-bisphosphate | cytosol | - | SEEH1563_RS26165 or WP_000068097.1 | -

Genes: WP_000011576.1, SEEH1563_RS30185, SEEH1563_RS32000, WP_001092252.1, WP_000857529.1, SEEH1563_RS41880, WP_000676080.1, SEEH1563_RS31985, SEEH1563_RS26165, WP_000068097.1, WP_000822143.1, WP_000697840.1, SEEH1563_RS41890, SEEH1563_RS31990